Reactions with no subsystem in Salmonella enterica subsp. enterica serovar Typhimurium str. LT2
Subsystem of salmonella_fbc (opencobra/cobrapy), a genome-scale metabolic model of Salmonella enterica subsp. enterica serovar Typhimurium str. LT2. It holds 152 reactions and 85 genes.

- O-Acetyl-L-serine + Thiosulfate -> Acetate + slcys in the cytoplasm. O-acetyl-L-serine sulfhydrylase (EC 2.5.1.47), encoded by cysM.
- slcys + 2 Reduced-glutathione -> H + L-Cysteine + Sulfite + Oxidized-glutathione in the cytoplasm. S-sulfo-L-cysteine sulfite lyase, no gene assigned.
- 0.049404 Membrane murein mixture [periplasm] + 0.374015 L-Aspartate [cytoplasm] + 0.027476 Glycogen [cytoplasm] + 6e-06 Coenzyme-A [cytoplasm] + 53.3039 H2O [cytoplasm] + 0.028567 dCTP [cytoplasm] + 1e-05 Flavin-adenine-dinucleotide-oxidized [cytoplasm] + 5e-05 Acetyl-CoA [cytoplasm] + 4e-06 Membrane phosphatidate mixture [periplasm] + 0.130805 L-Arginine [cytoplasm] + 0.206491 L-Leucine [cytoplasm] + 0.200228 L-Glutamine [cytoplasm] + 0.311404 L-Lysine [cytoplasm] + 1.4e-05 Membrane cardiolipin mixture [periplasm] + 0.026137 dATP [cytoplasm] + 0.017197 L-Cysteine [cytoplasm] + 0.067143 L-Histidine [cytoplasm] + 0.040246 L-Tyrosine [cytoplasm] + 0.000937 Membrane LPS mixture [extracellular] + 0.003 UDPglucose [cytoplasm] + 0.087361 L-Isoleucine [cytoplasm] + 0.0004 Nicotinamide-adenine-dinucleotide-phosphate--reduced [cytoplasm] + 0.087887 L-Tryptophan [cytoplasm] + 0.104726 L-Methionine [cytoplasm] + 0.035 Putrescine [cytoplasm] + 3e-06 Succinyl-CoA [cytoplasm] + 0.748399 L-Alanine [cytoplasm] + 5e-05 Nicotinamide-adenine-dinucleotide--reduced [cytoplasm] + 0.001531 Membrane phosphatidylethanolamine mixture [periplasm] + 0.256971 L-Proline [cytoplasm] + 4e-06 Membrane phosphatidylserine mixture [periplasm] + 0.00215 Nicotinamide-adenine-dinucleotide [cytoplasm] + 0.272689 L-Asparagine [cytoplasm] + 1.49896 Glycine [cytoplasm] + 0.026137 dTTP [cytoplasm] + 59.9643 ATP [cytoplasm] + 0.00042 Membrane phosphatidylglycerol mixture [periplasm] + 0.001 AMP [cytoplasm] + 0.256058 L-Glutamate [cytoplasm] + 0.284577 L-Valine [cytoplasm] + 0.154549 UTP [cytoplasm] + 0.186332 GTP [cytoplasm] + 0.000188 Membrane 1,2-diacylglycerol mixture [periplasm] + 0.05 5-Methyltetrahydrofolate [cytoplasm] + 0.166895 CTP [cytoplasm] + 0.00013 Nicotinamide-adenine-dinucleotide-phosphate [cytoplasm] + 0.317225 L-Serine [cytoplasm] + 0.028567 dGTP [cytoplasm] + 0.007 Spermidine [cytoplasm] + 0.349831 L-Threonine [cytoplasm] + 0.13874 L-Phenylalanine [cytoplasm] -> 58.2669 H [cytoplasm] + 59.81 Phosphate [cytoplasm] + 59.81 ADP [cytoplasm] + 0.771532 Diphosphate [cytoplasm]. biomass equation from http://www.biomedcentral.com/1752-0509/3/38, no gene assigned.
- H2O + L-Cysteine -> Hydrogen-sulfide + Pyruvate + Ammonium in the cytoplasm. L-cysteine desulfhydrase, no gene assigned.
- H + flavodoxin-oxidized + Pyruvate + Coenzyme-A -> flavodoxin-reduced + Acetyl-CoA + CO2 in the cytoplasm. Pyruvate flavodoxin oxidoreductase (EC 1.2.7.-, 1.2.7.1), encoded by (fldA and nifJ) or (fldB and nifJ).
- Acetyl-CoA + Undecaprenyl diphosphate galactose-rhamnose-mannose-abequose -> Coenzyme-A + Undecaprenyl diphosphate galactose-rhamnose-mannose-abequose-acetyl in the cytoplasm. O-antigen Acetyl-Transferase, encoded by oafA.
- Malonate semialdehyde + Nicotinamide-adenine-dinucleotide + Coenzyme-A -> Nicotinamide-adenine-dinucleotide--reduced + Acetyl-CoA + CO2 in the cytoplasm. methylmalonate-semialdehyde dehydrogenase (malonic semialdehyde) (EC 1.2.1, 1.2.1.18, 1.2.1.27), encoded by STM4421.
- 0.049404 Membrane murein mixture [periplasm] + 0.007895 magnesium [cytoplasm] + 0.166895 CTP [cytoplasm] + 0.004737 Calcium [cytoplasm] + 0.003158 Co2 [cytoplasm] + 0.000937 Membrane LPS mixture [extracellular] + 0.003158 Mn2 [cytoplasm] + 0.256058 L-Glutamate [cytoplasm] + 6e-06 Coenzyme-A [cytoplasm] + 0.001 AMP [cytoplasm] + 0.028567 dCTP [cytoplasm] + 0.017197 L-Cysteine [cytoplasm] + 0.000223 Siroheme [cytoplasm] + 1e-05 Flavin-adenine-dinucleotide-oxidized [cytoplasm] + 0.067143 L-Histidine [cytoplasm] + 0.748399 L-Alanine [cytoplasm] + 5e-05 Nicotinamide-adenine-dinucleotide--reduced [cytoplasm] + 0.1776 potassium [cytoplasm] + 0.317225 L-Serine [cytoplasm] + 0.027476 Glycogen [cytoplasm] + 1.49896 Glycine [cytoplasm] + 0.200228 L-Glutamine [cytoplasm] + 0.040246 L-Tyrosine [cytoplasm] + 0.374015 L-Aspartate [cytoplasm] + 5e-05 Acetyl-CoA [cytoplasm] + 0.007106 Fe2 [cytoplasm] + 1.4e-05 Membrane cardiolipin mixture [periplasm] + 0.130805 L-Arginine [cytoplasm] + 0.087361 L-Isoleucine [cytoplasm] + 0.0004 Nicotinamide-adenine-dinucleotide-phosphate--reduced [cytoplasm] + 0.087887 L-Tryptophan [cytoplasm] + 0.104726 L-Methionine [cytoplasm] + 0.035 Putrescine [cytoplasm] + 0.206491 L-Leucine [cytoplasm] + 3e-06 Succinyl-CoA [cytoplasm] + 0.001531 Membrane phosphatidylethanolamine mixture [periplasm] + 0.256971 L-Proline [cytoplasm] + 0.186332 GTP [cytoplasm] + 0.003158 Cu2 [cytoplasm] + 0.00215 Nicotinamide-adenine-dinucleotide [cytoplasm] + 0.003 UDPglucose [cytoplasm] + 0.272689 L-Asparagine [cytoplasm] + 4e-06 Membrane phosphatidylserine mixture [periplasm] + 0.00042 Membrane phosphatidylglycerol mixture [periplasm] + 0.13874 L-Phenylalanine [cytoplasm] + 0.05 5-Methyltetrahydrofolate [cytoplasm] + 0.311404 L-Lysine [cytoplasm] + 0.284577 L-Valine [cytoplasm] + 0.004737 Chloride [cytoplasm] + 0.154549 UTP [cytoplasm] + 59.9643 ATP [cytoplasm] + 0.003158 Molybdate-MoO4 [cytoplasm] + 0.000188 Membrane 1,2-diacylglycerol mixture [periplasm] + 53.3039 H2O [cytoplasm] + 0.00013 Nicotinamide-adenine-dinucleotide-phosphate [cytoplasm] + 4e-06 Membrane phosphatidate mixture [periplasm] + 0.028567 dGTP [cytoplasm] + 0.007 Spermidine [cytoplasm] + 0.026137 dATP [cytoplasm] + 0.349831 L-Threonine [cytoplasm] + 0.026137 dTTP [cytoplasm] + 0.003158 Zinc [cytoplasm] -> 59.81 Phosphate [cytoplasm] + 59.81 ADP [cytoplasm] + 0.771532 Diphosphate [cytoplasm] + 58.2669 H [cytoplasm]. biomass equation from http://www.biomedcentral.com/1752-0509/3/38 including metals from iAF1260 biomass function, no gene assigned.
- Undecaprenyl diphosphate galactose-rhamnose-mannose-abequose-acetyl [cytoplasm] + H [periplasm] -> Undecaprenyl diphosphate galactose-rhamnose-mannose-abequose-acetyl [periplasm] + H [cytoplasm]. O-antigen unit (O5) translocase, encoded by wzxE.
- Undecaprenyl diphosphate galactose-rhamnose-mannose-abequose-acetyl [periplasm] -> Undecaprenyl diphosphate galactose-rhamnose-mannose-abequose-acetyl [extracellular]. O-antigen unit (O5) translocase, no gene assigned.
- Undecaprenyl diphosphate galactose-rhamnose-mannose-abequose-acetyl -> udcpo5_e in the extracellular. udcpo5_e Boundary Reaction, no gene assigned.
- 25 Undecaprenyl diphosphate galactose-rhamnose-mannose-abequose-acetyl -> OA ST + 24 Undecaprenyl-diphosphate + 24 H in the periplasm. O-antigen 5 polymerase with long chain, encoded by rfc and wzzB.
- OA ST [periplasm] + core-oligosaccharide-lipid-A [periplasm] -> Membrane LPS mixture [extracellular] + H [periplasm] + Undecaprenyl-diphosphate [periplasm]. O-antigen ligase, encoded by rfaL.
- Membrane LPS mixture -> colipaOA_e in the extracellular. colipaOA_e Boundary Reaction, no gene assigned.
- 100 Undecaprenyl diphosphate galactose-rhamnose-mannose-abequose-acetyl -> OA ST + 99 H + 99 Undecaprenyl-diphosphate in the periplasm. O-antigen 5 polymerase with very long chain, encoded by rfc and fepE.
- 2-Dehydro-3-deoxy-D-galactonate-6-phosphate <-> Glyceraldehyde-3-phosphate + Pyruvate in the cytoplasm. 2-dehydro-3-deoxy-6-phosphogalactonate aldolase (EC 4.1.2.21, 4.1.2.55), no gene assigned.
- 2-Hydroxyhepta-2-4-dienedioate <-> 2oh3d in the cytoplasm. 2-hydroxyhepta-2,4-diene-1,7-dioate isomerase, encoded by hpaG.
- D-tartrate -> Oxaloacetate + H2O in the cytoplasm. D-tartrate dehydratase (EC 4.2.1.81), encoded by ptpS.
- H2O + NMN -> Phosphate + N Ribosylnicotinamide C11H15N2O5 in the extracellular. nmn hydrolysis (EC 3.1.3.-, 3.1.3.5), encoded by ptpS.
- N Ribosylnicotinamide C11H15N2O5 [extracellular] -> N Ribosylnicotinamide C11H15N2O5 [periplasm]. Nicotinamide riboside transport into periplasm, no gene assigned.
- N Ribosylnicotinamide C11H15N2O5 [periplasm] -> N Ribosylnicotinamide C11H15N2O5 [cytoplasm]. Nicotinamide riboside transport, encoded by pnuC.
- ATP + N Ribosylnicotinamide C11H15N2O5 -> NMN + H + ADP in the cytoplasm. ribosylnicotinamide kinase (EC 2.7.1.22), encoded by nadR.
- N Ribosylnicotinamide C11H15N2O5 -> rnam_e in the extracellular. rnam_e Boundary Reaction, no gene assigned.
- Undecaprenyl-phosphate + UDPgalactose + 2 H -> Undecaprenyl diphosphate galactose + UMP in the cytoplasm. undecaprenol-phosphate galactosephosphotransferase, encoded by rfbP.
- dTDP-L-rhamnose + Undecaprenyl diphosphate galactose -> dTDP + H + Undecaprenyl diphosphate galactose-rhamnose in the cytoplasm. rhamnosyl transferase, encoded by rfbN.
- GDP-D-mannose + Undecaprenyl diphosphate galactose-rhamnose -> Undecaprenyl diphosphate galactose-rhamnose-mannose + GDP + H in the cytoplasm. mannosyl transferase, encoded by rfbU.
- CDP-abequose + Undecaprenyl diphosphate galactose-rhamnose-mannose -> Undecaprenyl diphosphate galactose-rhamnose-mannose-abequose + CDP + H in the cytoplasm. Abequosyl transferase, encoded by rfbV.
- Undecaprenyl diphosphate galactose-rhamnose-mannose-abequose [cytoplasm] -> Undecaprenyl diphosphate galactose-rhamnose-mannose-abequose [periplasm]. O-antigen translocase, encoded by wzxE. Closed in the default model.
- 25 Undecaprenyl diphosphate galactose-rhamnose-mannose-abequose -> OA ST + 24 Undecaprenyl-diphosphate + 24 H in the periplasm. O-antigen 4 polymerase with long chain, encoded by rfc and wzzB. Closed in the default model.
- 100 Undecaprenyl diphosphate galactose-rhamnose-mannose-abequose -> OA ST + 99 Undecaprenyl-diphosphate + 99 H in the periplasm. O-antigen 4 polymerase with very long chain, encoded by rfc and fepE. Closed in the default model.
- Undecaprenyl diphosphate galactose-rhamnose-mannose-abequose [periplasm] -> Undecaprenyl diphosphate galactose-rhamnose-mannose-abequose [extracellular]. O-antigen translocase, no gene assigned. Closed in the default model.
- Undecaprenyl diphosphate galactose-rhamnose-mannose-abequose -> udcpo4_e in the extracellular. udcpo4_e Boundary Reaction, no gene assigned.
- Glycine-betaine [extracellular] <-> Glycine-betaine [periplasm]. betaine (glycine betaine) transport into periplasm, no gene assigned.
- H [periplasm] + Glycine-betaine [periplasm] <-> H [cytoplasm] + Glycine-betaine [cytoplasm]. betaine (glycine betaine) transport in/out via proton symport, encoded by proP.
- Chitobiose [extracellular] -> Chitobiose C16H28N2O11 [periplasm]. Chitobiose transport into periplasm, no gene assigned.
- Chitobiose C16H28N2O11 [periplasm] + Phosphoenolpyruvate [cytoplasm] -> Pyruvate [cytoplasm] + Chitobiose-6-phosphate [cytoplasm]. Chitobiose transport via PTS, encoded by celC and celA and celB and ptsH and ptsI. Closed in the default model.
- H2O + Chitobiose-6-phosphate -> N-Acetyl-D-glucosamine-6-phosphate + N-Acetyl-D-glucosamine in the cytoplasm. chitobiose-6-phosphate hydrolase, encoded by celF. Closed in the default model.
- Tricarballylate [extracellular] -> Tricarballylate [periplasm]. tricarballylate transport into periplasm, no gene assigned.
- H [periplasm] + Tricarballylate [periplasm] -> H [cytoplasm] + Tricarballylate [cytoplasm]. tricarballylate transport in via proton symport, encoded by citA.
- Ubiquinone-8 + Tricarballylate -> cis-Aconitate + Ubiquinol-8 in the cytoplasm. Tricarballylate oxidase, encoded by citB and STM0691.
- Trithionate [extracellular] -> Trithionate [periplasm]. Trithionate transport, no gene assigned.
- Menaquinol-8 [cytoplasm] + Trithionate [periplasm] -> 4 H [cytoplasm] + Thiosulfate [periplasm] + Sulfite [periplasm] + Menaquinone-8 [cytoplasm]. Trithionate Reductase, encoded by ttrA and ttrC and ttrB.
- Ubiquinol-8 [cytoplasm] + Trithionate [extracellular] -> Thiosulfate [extracellular] + 4 H [cytoplasm] + Sulfite [extracellular] + Ubiquinone-8 [cytoplasm]. Trithionate Reductase, encoded by ttrA and ttrC and ttrB.
- L-Leucine [periplasm] + Sodium [periplasm] <-> Sodium [cytoplasm] + L-Leucine [cytoplasm]. L-leucine transport in via sodium symport, encoded by brnQ.
- Undecaprenyl-phosphate + uridine-5--diphospho-beta-4-deoxy-4-amino-L-arabinose -> undecaprenyl-phosphate-4-amino-4-deoxy-L-arabinose + UDP in the cytoplasm. Undecaprenyl phosphate 4-amino-4-deoxy L-arabinose synthase, encoded by pmrF.
- alpha-D-Ribose-5-phosphate + 2 H + Uracil -> Pseudouridine 5 phosphate C9H11N2O9P + H2O in the cytoplasm. Pseudouridylate synthase, encoded by rluD.
- two-linked-disacharide-pentapeptide-murein-units-uncrosslinked-middle-of-chain <-> 2 Membrane murein mixture in the periplasm. peptido_ST formation reaction, no gene assigned.
- 76 phosphatidylethanolamine-dihexadecanoyl-n-C160 + 2 phosphatidylethanolamine-dioctadecanoyl-n-C180 + 4 phosphatidylethanolamine-dihexadec-9enoyl-n-C161 + 14 phosphatidylethanolamine-ditetradecanoyl-n-C140 + 3 phosphatidylethanolamine-dioctadec-11-enoyl-n-C181 <-> 2 Membrane phosphatidylethanolamine mixture in the periplasm. membrane phosphatidylethanolamine composition based on http://www.biomedcentral.com/1752-0509/3/38, no gene assigned.
- 14 Phosphatidylglycerol-ditetradecanoyl-n-C140 + 76 Phosphatidylglycerol-dihexadecanoyl-n-C160 + 4 Phosphatidylglycerol-dihexadec-9-enoyl-n-C161 + 2 Phosphatidylglycerol-dioctadecanoyl-n-C180 + 3 Phosphatidylglycerol-dioctadec-11-enoyl-n-C181 <-> 2 Membrane phosphatidylglycerol mixture in the periplasm. membrane phosphatidylglycerol composition based on http://www.biomedcentral.com/1752-0509/3/38, no gene assigned.
- 76 cardiolipin-tetrahexadecanoyl-n-C160 + 14 cardiolipin-tetratetradecanoyl-n-C140 + 4 cardiolipin-tetrahexadec-9-enoyl-n-C161 + 3 cardiolipin-tetraoctadec-11-enoyl-n-C181 + 2 cardiolipin-tetraoctadecanoyl-n-C180 <-> 2 Membrane cardiolipin mixture in the periplasm. membrane cardiolipin composition based on http://www.biomedcentral.com/1752-0509/3/38, no gene assigned.
- 14 1-2-ditetradecanoyl-sn-glycerol-3-phosphate + 4 1-2-dihexadec-9-enoyl-sn-glycerol-3-phosphate + 76 1-2-dihexadecanoyl-sn-glycerol-3-phosphate + 2 1-2-dioctadecanoyl-sn-glycerol-3-phosphate + 3 1-2-dioctadec-11-enoyl-sn-glycerol-3-phosphate <-> 2 Membrane phosphatidate mixture in the periplasm. membrane phosphatidate composition based on http://www.biomedcentral.com/1752-0509/3/38, no gene assigned.
- 76 phosphatidylserine-dihexadecanoyl-n-C160 [cytoplasm] + 3 phosphatidylserine-dioctadec-11-enoyl-n-C181 [cytoplasm] + 4 phosphatidylserine-dihexadec-9-enoyl-n-C161 [cytoplasm] + 2 phosphatidylserine-dioctadecanoyl-n-C180 [cytoplasm] + 14 phosphatidylserine-ditetradecanoyl-n-C140 [cytoplasm] <-> 2 Membrane phosphatidylserine mixture [periplasm]. membrane phosphatidylserine composition based on http://www.biomedcentral.com/1752-0509/3/38, no gene assigned.
- 76 1-2-Diacyl-sn-glycerol-dihexadecanoyl-n-C160 + 2 1-2-Diacyl-sn-glycerol-dioctadecanoyl-n-C180 + 3 1-2-Diacyl-sn-glycerol-dioctadec-11-enoyl-n-C181 + 4 1-2-Diacyl-sn-glycerol-dihexadec-9-enoyl-n-C161 + 14 1-2-Diacyl-sn-glycerol-ditetradecanoyl-n-C140 <-> 2 Membrane 1,2-diacylglycerol mixture in the periplasm. membrane 1-2-diacylglycerol composition based on http://www.biomedcentral.com/1752-0509/3/38, no gene assigned.
- Pyridoxal [extracellular] -> Pyridoxal [periplasm]. Pyridoxal transport, no gene assigned.
- Pyridoxal [periplasm] -> Pyridoxal [cytoplasm]. Pyridoxal transport, no gene assigned.
- Pyridoxine [extracellular] -> Pyridoxine [periplasm]. Pyrdoxine transport, no gene assigned.
- Pyridoxine [periplasm] -> Pyridoxine [cytoplasm]. Pyrdoxine transport, no gene assigned.
- H [periplasm] + Hexanoate-n-C60 [periplasm] <-> H [cytoplasm] + Hexanoate-n-C60 [cytoplasm]. hexanoate transport via proton symport, reversible (periplasm), no gene assigned.
- 4-Hydroxy-L-threonine [extracellular] <-> 4-Hydroxy-L-threonine [periplasm]. 4-hydroxy-L-threonine transport, encoded by phoE or ompF or ompN or ompC.
- 4-Hydroxy-L-threonine [periplasm] + H [periplasm] <-> H [cytoplasm] + 4-Hydroxy-L-threonine [cytoplasm]. 4-hydroxy-L-threonine transport, encoded by tdcC.
- 4-Hydroxy-L-threonine + ATP -> H + O-Phospho-4-hydroxy-L-threonine + ADP in the cytoplasm. 4-Hydroxy-L-threonine kinase (EC 2.7.1), encoded by thrB.
- cAMP + H2O -> AMP + H in the cytoplasm. 3,5-cAMP Phosphodiesterase, no gene assigned.
- Undecaprenyl-diphospho-N-acetylglucosamine-N-acetylmannosaminuronate + dTDP-4-acetamido-4-6-dideoxy-D-galactose -> Undecaprenyl-diphospho-N-acetylglucosamine-N-acetylmannosaminuronate-N-acetamido-4-6-dideoxy-D-galactose + dTDP + H in the cytoplasm. 4-alpha-L-fucosyltransferase, encoded by STM3927.
- H2O [cytoplasm] + Enterochelin [periplasm] -> 2-3-dihydroxybenzoylserine trimer [periplasm]. enterobactin hydrolase, encoded by iroE.
- 2-3-dihydroxybenzoylserine trimer [periplasm] -> 2-3-dihydroxybenzoylserine trimer [extracellular]. 23dhbsz secretion, no gene assigned.
- 2-3-dihydroxybenzoylserine trimer + Fe3 -> 2-3-dihydroxybenzoylserine trimer-Fe-III in the extracellular. 23dhbsz3 Fe III sequestration, spontaneous (no gene).
- H [periplasm] + 2-3-dihydroxybenzoylserine trimer-Fe-III [extracellular] -> 2-3-dihydroxybenzoylserine trimer-Fe-III [periplasm] + H [cytoplasm]. 23dhbsz3  Fe III import, encoded by (cirA or fepA or iroN) and (tonB and exbB and exbD).
- 2-3-dihydroxybenzoylserine trimer-Fe-III [periplasm] + H2O [cytoplasm] + ATP [cytoplasm] -> H [cytoplasm] + Phosphate [cytoplasm] + ADP [cytoplasm] + 2-3-dihydroxybenzoylserine trimer-Fe-III [cytoplasm]. 23dhbsz3 Fe III transport via ABC system periplasm, no gene assigned.
- Flavin-adenine-dinucleotide-reduced + 2 2-3-dihydroxybenzoylserine trimer-Fe-III -> 2 2-3-dihydroxybenzoylserine trimer + Flavin-adenine-dinucleotide-oxidized + 2 Fe2 + 2 H in the cytoplasm. fe3dhbzs3 Fe III reduction and offloading, encoded by iroD or fes.
- 2-3-dihydroxybenzoylserine trimer + H2O -> 2-3-dihydroxybenzoylserine + 2-3-dihydroxybenzoylserine dimer in the cytoplasm. 23DHBS polymer hydrolase, encoded by iroD or fes.
- 2-3-dihydroxybenzoylserine dimer + H2O -> 2 2-3-dihydroxybenzoylserine in the cytoplasm. 23DHBS polymer hydrolase, encoded by iroD or fes.
- 2-3-dihydroxybenzoylserine + H2O -> L-Serine + 2-3-Dihydroxybenzoate + H in the cytoplasm. 2 3 dihydroxybenzoylserine hydrolase, no gene assigned.
- Reduced-FMN + 2 2-3-dihydroxybenzoylserine trimer-Fe-III -> 2 H + 2 2-3-dihydroxybenzoylserine trimer + FMN + 2 Fe2 in the cytoplasm. fe3dhbzs3 Fe III reduction and offloading, encoded by iroD or fes.
- Reduced-riboflavin + 2 2-3-dihydroxybenzoylserine trimer-Fe-III -> 2 H + 2 2-3-dihydroxybenzoylserine trimer + Riboflavin + 2 Fe2 in the cytoplasm. fe3dhbzs3 Fe III reduction and offloading, encoded by iroD or fes.
- Riboflavin -> 5-6-Dimethylbenzimidazole in the cytoplasm. DMB synthase, encoded by cobT.
- 5-6-Dimethylbenzimidazole + Nicotinate-D-ribonucleotide -> N1-5-Phospho-alpha-D-ribosyl-5-6-dimethylbenzimidazole + H + Nicotinate in the cytoplasm. Nicotinate-nucleotide-dimethylbenzimidazole phosphoribosyltransferase (EC 2.4.2.21), encoded by cobT or cobB.
- 2-3-dihydroxybenzoylserine trimer-Fe-III -> fe3dhbzs3_e in the extracellular. fe3dhbzs3_e Boundary Reaction, no gene assigned.
- 2-3-dihydroxybenzoylserine trimer -> 23dhbzs3_e in the extracellular. 23dhbzs3_e Boundary Reaction, no gene assigned.
- H2O + Salmochelin-S4 -> Salmochelin-S2 in the periplasm. salmochelin s4 hydrolase, encoded by iroE.
- Salmochelin-S2 [periplasm] -> Salmochelin-S2 [extracellular]. Salmochelin s2 secretion, no gene assigned.
- Salmochelin-S2 + Fe3 -> Salmochelin-S2-Fe-III in the extracellular. Salmochelin s2 Fe III sequestration, spontaneous (no gene).
- Salmochelin-S2-Fe-III [extracellular] + H [periplasm] -> H [cytoplasm] + Salmochelin-S2-Fe-III [periplasm]. Salmochelin s2 Fe III import, encoded by iroN.
- H2O [cytoplasm] + Salmochelin-S2-Fe-III [periplasm] + ATP [cytoplasm] -> Salmochelin-S2-Fe-III [cytoplasm] + H [cytoplasm] + Phosphate [cytoplasm] + ADP [cytoplasm]. Salmochelin s2 Fe III transport via ABC system periplasm, encoded by fepB and fepC and fepD and fepG.
- 2 Salmochelin-S2-Fe-III + Flavin-adenine-dinucleotide-reduced -> 2 Salmochelin-S2 + 2 Fe2 + Flavin-adenine-dinucleotide-oxidized + 2 H in the cytoplasm. salmochelin s2 Fe III reduction and offloading, encoded by iroD.
- H2O + Salmochelin-S2 -> Salmochelin-SX + Salmochelin-S1 in the cytoplasm. Salmochelin s2 hydrolase, encoded by iroD.
- Salmochelin-S1 + H2O -> 2-3-dihydroxybenzoylserine + Salmochelin-SX in the cytoplasm. Salmochelin s1 hydrolase, encoded by iroD.
- 2 Salmochelin-S2-Fe-III + Reduced-FMN -> 2 H + 2 Salmochelin-S2 + FMN + 2 Fe2 in the cytoplasm. salmochelin s2 Fe III reduction and offloading, encoded by iroD.
- 2 Salmochelin-S2-Fe-III + Reduced-riboflavin -> 2 H + 2 Salmochelin-S2 + Riboflavin + 2 Fe2 in the cytoplasm. salmochelin s2 Fe III reduction and offloading, encoded by iroD.
- Salmochelin-S2-Fe-III -> salchs2fe_e in the extracellular. salchs2fe_e Boundary Reaction, no gene assigned.
- Salmochelin-S2 -> salchs2_e in the extracellular. salchs2_e Boundary Reaction, no gene assigned.
- Enterochelin [periplasm] + H [periplasm] -> Enterochelin [extracellular] + H [cytoplasm]. Enterobactin secretion, encoded by tolC.
- Flavin-adenine-dinucleotide-reduced + 2 Ferrioxamine-B-fe -> 2 Fe2 + Flavin-adenine-dinucleotide-oxidized + 2 Ferrioxamine-B + 2 H in the cytoplasm. Ferrioxamine Fe III reduction and offloading, encoded by ubiB.
- 2 Ferrioxamine-B-fe + Reduced-FMN -> 2 Ferrioxamine-B + FMN + 2 Fe2 + 2 H in the cytoplasm. Ferrioxamine Fe III reduction and offloading, encoded by ubiB.
- 2 Ferrioxamine-B-fe + Reduced-riboflavin -> 2 H + Riboflavin + 2 Fe2 + 2 Ferrioxamine-B in the cytoplasm. Ferrioxamine Fe III reduction and offloading, encoded by ubiB.
- Flavin-adenine-dinucleotide-reduced + 2 Ferrioxamine-E-fe -> 2 Ferrioxamine-E + 2 Fe2 + Flavin-adenine-dinucleotide-oxidized + 2 H in the cytoplasm. Ferrioxamine Fe III reduction and offloading, encoded by ubiB.
- 2 Ferrioxamine-E-fe + Reduced-FMN -> 2 H + 2 Ferrioxamine-E + FMN + 2 Fe2 in the cytoplasm. Ferrioxamine Fe III reduction and offloading, encoded by ubiB.
- Reduced-riboflavin + 2 Ferrioxamine-E-fe -> 2 H + 2 Ferrioxamine-E + Riboflavin + 2 Fe2 in the cytoplasm. Ferrioxamine Fe III reduction and offloading, encoded by ubiB.
- Flavin-adenine-dinucleotide-reduced + 2 Ferrioxamine-G-fe -> 2 Ferrioxamine-G + 2 H + Flavin-adenine-dinucleotide-oxidized + 2 Fe2 in the cytoplasm. Ferrioxamine Fe III reduction and offloading, encoded by ubiB.
- 2 Ferrioxamine-G-fe + Reduced-FMN -> 2 H + 2 Ferrioxamine-G + FMN + 2 Fe2 in the cytoplasm. Ferrioxamine Fe III reduction and offloading, encoded by ubiB.
- 2 Ferrioxamine-G-fe + Reduced-riboflavin -> 2 H + 2 Ferrioxamine-G + Riboflavin + 2 Fe2 in the cytoplasm. Ferrioxamine Fe III reduction and offloading, encoded by ubiB.
- L-gulonate [extracellular] <-> L-gulonate [periplasm]. L-gulonate transport, encoded by phoE or ompF or ompN or ompC.
- L-gulonate [periplasm] + H [periplasm] <-> H [cytoplasm] + L-gulonate [cytoplasm]. L-gulonate transport, no gene assigned.
- 2 Nicotinamide-adenine-dinucleotide + L-gulonate -> D-Fructuronate + 2 Nicotinamide-adenine-dinucleotide--reduced in the cytoplasm. L-gulonate reductase (EC 1.1.1.380), no gene assigned.
- 1-deoxy-D-xylulose [extracellular] <-> 1-deoxy-D-xylulose [periplasm]. 1-deoxy-d-xyluose transport, encoded by phoE or ompF or ompN or ompC.
- H [periplasm] + 1-deoxy-D-xylulose [periplasm] -> H [cytoplasm] + 1-deoxy-D-xylulose [cytoplasm]. 1-deoxy-d-xyluose transport, no gene assigned.
- Braun prolipoprotein + Phosphatidylglycerol-dihexadecanoyl-n-C160 -> 2-Acyl-sn-glycero-3-phosphoglycerol-n-C160 + Glyceryl Braun prolipoprotein in the cytoplasm. Glyceryl Transferase - murein, encoded by lgt.
- phosphatidylethanolamine-dihexadecanoyl-n-C160 + Glyceryl Braun prolipoprotein -> 2-Acyl-sn-glycero-3-phosphoethanolamine-n-C160 + Diglyceride Braun prolipoprotein in the cytoplasm. O-acyl Transferase - murein, no gene assigned.
- Diglyceride Braun prolipoprotein [cytoplasm] + H2O [cytoplasm] -> Braun lipoprotein signal peptide [periplasm] + Braun apolipoprotein [periplasm]. lpp signal peptidase - murein, encoded by lspA.
- Braun apolipoprotein + phosphatidylethanolamine-dihexadecanoyl-n-C160 -> 2-Acyl-sn-glycero-3-phosphoethanolamine-n-C160 + lipoprotein in the periplasm. apolipoprotein N acyltransferase phosphatidylethanolamine periplasm, encoded by lnt and lpp.
- lipoprotein + two-linked-disacharide-pentapeptide-murein-units-uncrosslinked-middle-of-chain -> D-Alanine + Braun lipoprotein conjugated with murein in the periplasm. L,D-transpeptidase, encoded by ybiS or ycfS or ynhG.
- Braun apolipoprotein + Phosphatidylglycerol-dihexadecanoyl-n-C160 -> 2-Acyl-sn-glycero-3-phosphoglycerol-n-C160 + lipoprotein in the periplasm. apolipoprotein N acyltransferase phosphatidylglycerol periplasm, encoded by lnt and lpp.
- Phosphatidylglycerol-dihexadecanoyl-n-C160 + Glyceryl Braun prolipoprotein -> Diglyceride Braun prolipoprotein + 2-Acyl-sn-glycero-3-phosphoglycerol-n-C160 in the cytoplasm. O-acyl Transferase - murein, no gene assigned.
- H2O + 2-Hydroxyhepta-2-4-dienedioate -> 2,4-Dihydroxyhept-2-enedioate in the cytoplasm. 2hh24dd hydratase, encoded by hpaH.
- 2,4-Dihydroxyhept-2-enedioate -> Pyruvate + Succinic-semialdehyde in the cytoplasm. 2,4-dihydroxyhept-2-ene-1,7-dioic acid aldolase (EC 4.1.2, 4.1.2.52), encoded by hpaI and STM2289.
- D-Galactonate -> H2O + 2-Dehydro-3-deoxy-D-galactonate in the cytoplasm. galactonate dehydratase (EC 4.2.1.140, 4.2.1.6), encoded by dgoA.
- Formamide [cytoplasm] <-> Formamide [periplasm]. Formamide transport, no gene assigned.
- Flavin-adenine-dinucleotide-reduced + 2 Fe-enterobactin -> 2 H + 2 Enterochelin + 2 Fe2 + Flavin-adenine-dinucleotide-oxidized in the cytoplasm. Fe enterobactin reduction Fe III unloading, encoded by fes.
- Enterochelin + H2O -> 2-3-dihydroxybenzoylserine trimer in the cytoplasm. enterobactin hydrolase, encoded by iroD or fes.
- UDPglucose + Enterochelin -> UDP + Enterobactin monoglycosylated + H in the cytoplasm. Glycosyl transferase, encoded by iroB.
- Enterobactin monoglycosylated + UDPglucose -> UDP + Salmochelin-S4 + H in the cytoplasm. Glycosyl transferase, encoded by iroB.
- 2 Fe-enterobactin + Reduced-FMN -> 2 H + 2 Enterochelin + FMN + 2 Fe2 in the cytoplasm. Fe enterobactin reduction Fe III unloading, encoded by fes.
- 2 Fe-enterobactin + Reduced-riboflavin -> 2 H + 2 Enterochelin + Riboflavin + 2 Fe2 in the cytoplasm. Fe enterobactin reduction Fe III unloading, encoded by fes.
- Flavin-adenine-dinucleotide-reduced + 2 Salmochelin-S4-Fe-III -> 2 H + 2 Fe2 + Flavin-adenine-dinucleotide-oxidized + 2 Salmochelin-S4 in the cytoplasm. Salmochelin S4 Fe III reduction Fe III unloading, encoded by iroD.
- Reduced-FMN + 2 Salmochelin-S4-Fe-III -> 2 H + FMN + 2 Fe2 + 2 Salmochelin-S4 in the cytoplasm. Salmochelin S4 Fe III reduction Fe III unloading, encoded by iroD.
- Reduced-riboflavin + 2 Salmochelin-S4-Fe-III -> 2 H + Riboflavin + 2 Fe2 + 2 Salmochelin-S4 in the cytoplasm. Salmochelin S4 Fe III reduction Fe III unloading, encoded by iroD.
- Salmochelin-S4-Fe-III [extracellular] + H [periplasm] -> Salmochelin-S4-Fe-III [periplasm] + H [cytoplasm]. Salmochelin S4 Fe III transport via ton system extracellular, encoded by (fepA or cirA or iroN) and (tonB and exbD and exbB).
- H2O + Salmochelin-S4-Fe-III -> Salmochelin-S2-Fe-III in the periplasm. salmochelin s4 fe3 hydrolase, encoded by iroE.
- L-Histidine -> Ammonium + Urocanate in the cytoplasm. Histidine ammonia lyase, encoded by hutH. Closed in the default model.
- H2O + Urocanate -> 4-Imidazolone-5-propanoate in the cytoplasm. urocanate hydratase, no gene assigned. Closed in the default model.
- H2O + Arbutin-6-phosphate -> Hydroquinone + D-Glucose-6-phosphate in the cytoplasm. Arbutin 6 phosphate glucohydrolase (EC 3.2.1.86), encoded by bglA. Closed in the default model.
- Sarcosine + O2 + H2O -> Hydrogen-peroxide + Formaldehyde + Glycine in the cytoplasm. sarcosine oxidase (EC 1.5.3.1), encoded by solA. Closed in the default model.
- Hydrogen-peroxide + 2 Reduced-glutathione -> Oxidized-glutathione + 2 H2O in the cytoplasm. glutathione peroxidase, encoded by btuE.
- ATP [cytoplasm] + H2O [cytoplasm] + Fe-III-hydroxamate [periplasm] -> H [cytoplasm] + Fe-III-hydroxamate [cytoplasm] + Phosphate [cytoplasm] + ADP [cytoplasm]. ferric hydroxamate transport via ABC system periplasm, encoded by fhuB and fhuC and fhuD.
- Flavin-adenine-dinucleotide-reduced + 2 ferroxamine -> 2 ferroxamine-minus-Fe-3 + 2 H + 2 Fe2 + Flavin-adenine-dinucleotide-oxidized in the cytoplasm. ferroxamine reductase, encoded by ubiB.
- 2 ferroxamine + Reduced-FMN -> 2 H + 2 ferroxamine-minus-Fe-3 + 2 Fe2 + FMN in the cytoplasm. ferroxamine reductase, encoded by ubiB.
- Reduced-riboflavin + 2 ferroxamine -> 2 H + 2 ferroxamine-minus-Fe-3 + 2 Fe2 + Riboflavin in the cytoplasm. ferroxamine reductase, encoded by ubiB.
- H [periplasm] + myo-Inositol [periplasm] -> H [cytoplasm] + myo-Inositol [cytoplasm]. myo-inositol transport, no gene assigned.
- Nicotinamide-adenine-dinucleotide-phosphate + myo-Inositol <-> H + 2-Inosose + Nicotinamide-adenine-dinucleotide-phosphate--reduced in the cytoplasm. Ketoinositol reductase, encoded by STM4433 or STM4425.
- 2-Inosose -> D-2,3-Diketo 4-deoxy-epi-inositol + H2O in the cytoplasm. 2-Inosose dehydratase (EC 4.2.1.44), encoded by STM4424.
- D-2,3-Diketo 4-deoxy-epi-inositol + H2O -> 2-Deoxy-5-keto-D-gluconic acid + H in the cytoplasm. D-2,3-Diketo 4-deoxy-epi-inositol dehydratase (EC 3.7.1), no gene assigned.
- 2-Deoxy-5-keto-D-gluconic acid + ATP -> H + 2-Deoxy-5-keto-D-gluconic acid 6-phosphate + ADP in the cytoplasm. 2-Deoxy-5-Keto-D-gluconate kinase (EC 2.7.1.92), encoded by STM4420.
- 2-Deoxy-5-keto-D-gluconic acid 6-phosphate -> Dihydroxyacetone-phosphate + Malonate semialdehyde in the cytoplasm. 2-Deoxy-5-keto-D-gluconate 6-phosphate aldolase (EC 4.1.2.29), no gene assigned.
- Hexadecanoate-n-C160 [periplasm] + H [periplasm] -> H [cytoplasm] + Hexadecanoate-n-C160 [cytoplasm]. Hexadecanoate transport via proton symport, encoded by fadL.
- H [periplasm] + octadecanoate-n-C180 [periplasm] -> octadecanoate-n-C180 [cytoplasm] + H [cytoplasm]. Octadecanoate transport via proton symport, encoded by vacJ.
- octadecenoate-n-C181 [periplasm] + H [periplasm] -> H [cytoplasm] + octadecenoate-n-C181 [cytoplasm]. Octadecenoate transport via proton symport, encoded by vacJ.
- H [periplasm] + tetradecanoate-n-C140 [periplasm] -> H [cytoplasm] + tetradecanoate-n-C140 [cytoplasm]. Tetradecanoate transport via proton symport, encoded by yfdC.
- Dodecanoate-n-C120 [periplasm] + H [periplasm] -> Dodecanoate-n-C120 [cytoplasm] + H [cytoplasm]. Dodecanoate transport via proton symport, encoded by yfdC.
- 1-deoxy-D-xylulose -> dxyl_e in the extracellular. dxyl_e Boundary Reaction, no gene assigned.
- Tricarballylate -> tcb_e in the extracellular. tcb_e Boundary Reaction, no gene assigned.
- L-gulonate -> guln L e in the extracellular. guln__L_e Boundary Reaction, no gene assigned.
- 4-Hydroxy-L-threonine -> 4hthr_e in the extracellular. 4hthr_e Boundary Reaction, no gene assigned.
- Trithionate -> tton_e in the extracellular. tton_e Boundary Reaction, no gene assigned.

Genes: cysM, btuE, hpaG, STM4433, STM4425, STM4421, celF, STM4420, hpaI, STM2289, STM4424, ptpS, nadR, oafA, rfbV, rfbU, rfbN, rfbP, citB, STM0691, proP, celC, celA, celB, ptsH, ptsI, pnuC, wzxE, citA, ttrA, ttrC, ttrB, brnQ, pmrF, rluD, fldA, nifJ, fldB, cobT, cobB, rfaL, rfc, wzzB, fepE, phoE, ompF, ompN, ompC, tdcC, thrB, STM3927, iroE, cirA, fepA, iroN, tonB, exbB, exbD, iroD, fes, fepB, fepC, fepD, fepG, tolC, iroB, ubiB, ybiS, ycfS, ynhG, lspA, lgt, hpaH, dgoA, hutH, bglA, solA, fhuB, fhuC, fhuD, lnt, lpp, fadL, vacJ, yfdC